Path2Models BMID000000142581: Porphyrin and chlorophyll metabolism
Organism: Listeria monocytogenes SLCC2372
46 reactions and 33 genes.
The model assigns no subsystems; reactions are grouped by the KEGG pathway of their KEGG reaction, so a group may be only a fragment of its pathway. Arrows are two-way because the pipeline did not curate directions.

1. protoheme IX farnesyltransferase, EC 2.5.1.-
   H2O + heme b + Farnesyl diphosphate ⇌ diphosphate(3-) + ferroheme o  (intracellular)
   Genes: LMOSLCC2372_2123
   KEGG R07411

2. R07412
   ferroheme o ⇌ heme a  (intracellular)
   Genes: LMOSLCC2372_2124
   KEGG R07412

3. R05222, EC 2.7.7.62
   H(+) + GTP + adenosylcobinamide phosphate(1-) ⇌ diphosphate(3-) + adenosylcobinamide-GDP  (intracellular)
   Genes: LMOSLCC2372_1142
   KEGG R05222

4. R05223, EC 2.7.8.26
   H(+) + GMP(3-) + adenosylcobalamin ⇌ adenosylcobinamide-GDP + alpha-ribazole  (intracellular)
   Genes: LMOSLCC2372_1143
   KEGG R05223

5. R04594, EC 3.1.3.73
   alpha-ribazole + phosphate ⇌ alpha-ribazole 5'-phosphate(2-) + H2O  (intracellular)
   Genes: LMOSLCC2372_1144
   KEGG R04594

6. L-glutamate:tRNA(Glu) ligase (AMP-forming), EC 6.1.1.17, 6.1.1.24
   ATP + L-glutamate + tRNA(Glu) ⇌ diphosphate(3-) + AMP + L-glutamyl-tRNA(Glu)  (intracellular)
   Genes: LMOSLCC2372_0239
   KEGG R05578

7. L-glutamate-semialdehyde: NADP+ oxidoreductase(L-glutamyl-tRNA(Glu)-forming), EC 1.2.1.70
   H(+) + NADPH + L-glutamyl-tRNA(Glu) ⇌ (S)-4-amino-5-oxopentanoic acid zwitterion + NADP(+) + tRNA(Glu)  (intracellular)
   Genes: LMOSLCC2372_1620
   KEGG R04109

8. (S)-4-Amino-5-oxopentanoate 4,5-aminomutase, EC 5.4.3.8
   5-aminolevulinate ⇌ (S)-4-amino-5-oxopentanoic acid zwitterion  (intracellular)
   Genes: LMOSLCC2372_1616 or LMOSLCC2372_1751
   KEGG R02272

9. R05812, EC 1.3.1.54
   H(+) + cobalt-precorrin-6A + NADPH ⇌ NADP(+) + cobalt-dihydro-precorrin 6  (intracellular)
   Genes: LMOSLCC2372_1196
   KEGG R05812

10. R07774, EC 2.1.1.-
   CO(2) + S-adenosyl-L-homocysteine + cobalt-precorrin-7 ⇌ S-adenosyl-L-methionine + cobalt-dihydro-precorrin 6  (intracellular)
   Genes: LMOSLCC2372_1192
   KEGG R07774

11. coproporphyrinogen-III:S-adenosyl-L-methionine oxidoreductase(decarboxylating), EC 1.3.99.22
   2 CO(2) + 2 5'-deoxyadenosine + protoporphyrinogen(2-) + 2 L-methionine zwitterion ⇌ 2 S-adenosyl-L-methionine + coproporphyrinogen III(4-)  (intracellular)
   Genes: LMOSLCC2372_1538
   KEGG R06895

12. S-adenosyl-L-methionine:uroporphyrin-III C-methyltransferase, EC 2.1.1.107
   H(+) + 2 S-adenosyl-L-homocysteine + dihydrosirohydrochlorin ⇌ 2 S-adenosyl-L-methionine + uroporphyrinogen III(8-)  (intracellular)
   Genes: LMOSLCC2372_1197
   KEGG R03194

13. S-adenosyl-L-methionine:cobalt-factor-II C20-methyltransferase, EC 2.1.1.151
   H(+) + S-adenosyl-L-homocysteine + cobalt-factor III ⇌ S-adenosyl-L-methionine + cobalt-sirohydrochlorin  (intracellular)
   Genes: LMOSLCC2372_1199
   KEGG R05808

14. R05809, EC 2.1.1.131
   S-adenosyl-L-homocysteine + cobalt-precorrin 4 ⇌ S-adenosyl-L-methionine + cobalt-precorrin 3  (intracellular)
   Genes: LMOSLCC2372_1195
   KEGG R05809

15. cobalt-precorrin-4 methyltransferase, EC 2.1.1.133
   H(+) + S-adenosyl-L-homocysteine + cobalt-precorrin 5 ⇌ S-adenosyl-L-methionine + cobalt-precorrin 4  (intracellular)
   Genes: LMOSLCC2372_1194
   KEGG R05810

16. S-adenosyl-L-methionine:precorrin-7 C15-methyltransferase (C-12-decarboxylating), EC 2.1.1.196
   H(+) + S-adenosyl-L-homocysteine + cobalt-precorrin-8X ⇌ S-adenosyl-L-methionine + cobalt-precorrin-7  (intracellular)
   Genes: LMOSLCC2372_1193
   KEGG R07775

17. S-adenosyl-L-methionine:precorrin-4 C20-methyltransferase, EC 2.1.1.130
   H(+) + precorrin-3A(7-) + S-adenosyl-L-homocysteine ⇌ S-adenosyl-L-methionine + dihydrosirohydrochlorin  (intracellular)
   Genes: LMOSLCC2372_1199
   KEGG R03948

18. S-adenosyl-L-methionine:precorrin-3B C17-methyltransferase, EC 2.1.1.131
   2 H(+) + precorrin-4(8-) + S-adenosyl-L-homocysteine ⇌ precorrin-3B(7-) + S-adenosyl-L-methionine  (intracellular)
   Genes: LMOSLCC2372_1195
   KEGG R05180

19. S-adenosyl-L-methionine:precorrin-4 C11 methyltransferase, EC 2.1.1.133
   H(+) + precorrin-5(8-) + S-adenosyl-L-homocysteine ⇌ precorrin-4(8-) + S-adenosyl-L-methionine  (intracellular)
   Genes: LMOSLCC2372_1194
   KEGG R05181

20. S-adenosyl-L-methionine:cobalt-precorrin-5B (C1)-methyltransferase, EC 2.1.1.195
   2 H(+) + S-adenosyl-L-homocysteine + cobalt-precorrin-6A ⇌ S-adenosyl-L-methionine + Cobalt-precorrin 5B  (intracellular)
   Genes: LMOSLCC2372_1191
   KEGG R07773

21. S-Adenosyl-L-methionine:uroporphyrin-III C-methyltransferase, EC 1.3.1.76, 2.1.1.107
   H(+) + NADH(2-) + sirohydrochlorin ⇌ NAD(+) + dihydrosirohydrochlorin  (intracellular)
   Genes: LMOSLCC2372_1136
   KEGG R03947

22. sirohydrochlorin cobalt-lyase, EC 4.99.1.3
   H(+) + cobalt-sirohydrochlorin ⇌ Co(2+) + sirohydrochlorin  (intracellular)
   Genes: LMOSLCC2372_1198
   KEGG R05807

23. S-Adenosyl-L-methionine:uroporphyrin-III C-methyltransferase, EC 4.99.1.4
   H(+) + 2 H(+) + siroheme ⇌ Fe(2+) + sirohydrochlorin  (intracellular)
   Genes: LMOSLCC2372_1136
   KEGG R02864

24. protoheme ferro-lyase (protoporphyrin-forming), EC 4.99.1.1
   2 H(+) + heme b ⇌ Fe(2+) + Protoporphyrin  (intracellular)
   Genes: LMOSLCC2372_2279
   KEGG R00310

25. protoporphyrinogen-IX:oxygen oxidoreductase, EC 1.3.3.4
   3 hydrogen peroxide + Protoporphyrin ⇌ protoporphyrinogen(2-) + 3 dioxygen  (intracellular)
   Genes: LMOSLCC2372_0896
   KEGG R03222

26. Coproporphyrinogen:oxygen oxidoreductase(decarboxylating), EC 1.3.3.3
   2 H(+) + dioxygen + coproporphyrinogen III(4-) ⇌ 2 CO(2) + 2 H2O + protoporphyrinogen(2-)  (intracellular)
   Genes: LMOSLCC2372_1538
   KEGG R03220

27. Uroporphyrinogen-III carboxy-lyase, EC 4.1.1.37
   4 H(+) + uroporphyrinogen III(8-) ⇌ 4 CO(2) + coproporphyrinogen III(4-)  (intracellular)
   Genes: LMOSLCC2372_2280
   KEGG R03197

28. Uroporphyrinogen I carboxy-lyase, EC 4.1.1.37
   4 H(+) + uroporphyrinogen I ⇌ 4 CO(2) + coproporphyrinogen I  (intracellular)
   Genes: LMOSLCC2372_2280
   KEGG R04972

29. L-threonine-O-3-phosphate carboxy-lyase, EC 4.1.1.81
   H(+) + O-phosphonato-L-threonine(2-) ⇌ CO(2) + (R)-1-ammoniopropan-2-yl phosphate(1-)  (intracellular)
   Genes: LMOSLCC2372_1164
   KEGG R06530

30. adenosylcobyric acid:(R)-1-aminopropan-2-yl phosphate ligase, EC 6.3.1.10
   H(+) + ADP + adenosylcobinamide phosphate(1-) + phosphate ⇌ (R)-1-ammoniopropan-2-yl phosphate(1-) + ATP + adenosylcobyrate  (intracellular)
   Genes: LMOSLCC2372_1189
   KEGG R06529

31. R05225, EC 6.3.5.10
   4 H(+) + 4 ADP + adenosylcobyrate + 4 L-glutamate + 4 phosphate ⇌ adenosylcob(III)yrinate a,c-diamide + 4 H2O + 4 ATP + 4 L-glutamine zwitterion  (intracellular)
   Genes: LMOSLCC2372_1204
   KEGG R05225

32. R05224, EC 6.3.5.9
   2 H2O + 2 ATP + 2 L-glutamine zwitterion + hydrogenobyrinate ⇌ 2 H(+) + 2 ADP + 2 L-glutamate + 2 phosphate + hydrogenobyrinate a,c-diamide  (intracellular)
   Genes: LMOSLCC2372_1188
   KEGG R05224

33. cobyrinate:L-glutamine amido-ligase (ADP-forming), EC 6.3.5.11
   2 H(+) + 2 ADP + 2 L-glutamate + 2 phosphate + cob(II)yrinic acid a,c diamide(4-) ⇌ cob(II)yrinate(6-) + 2 H2O + 2 ATP + 2 L-glutamine zwitterion  (intracellular)
   Genes: LMOSLCC2372_1188
   KEGG R05815

34. R05814, EC 5.4.1.2
   cob(II)yrinate(6-) ⇌ cobalt-precorrin-8X  (intracellular)
   Genes: LMOSLCC2372_1190
   KEGG R05814

35. adenosylcobyric acid:(R)-1-aminopropan-2-ol ligase (ADP-forming), EC 6.3.1.10
   H(+) + adenosylcobinamide + ADP + phosphate ⇌ (2R)-2-hydroxypropylammonium + ATP + adenosylcobyrate  (intracellular)
   Genes: LMOSLCC2372_1189
   KEGG R07302

36. adenosylcobinamide amidohydrolase, EC 3.5.1.90
   H2O + adenosylcobinamide ⇌ (2R)-2-hydroxypropylammonium + adenosylcobyrate  (intracellular)
   Genes: LMOSLCC2372_1189
   KEGG R05226

37. protoporphyrinogen IX:menaquinone oxidoreductase, EC 1.3.5.3
   Protoporphyrin + 3 Menaquinol ⇌ protoporphyrinogen(2-) + 3 Menaquinone  (intracellular)
   Genes: LMOSLCC2372_0896
   KEGG R09489

38. Hydroxymethylbilane hydro-lyase(cyclizing), EC 4.2.1.75
   H2O + uroporphyrinogen III(8-) ⇌ preuroporphyrinogen(8-)  (intracellular)
   Genes: LMOSLCC2372_1197 or LMOSLCC2372_1618
   KEGG R03165

39. porphobilinogen:(4-[2-carboxyethyl]-3-[carboxymethyl]pyrrol-2-yl)methyltransferase (hydrolysing), EC 2.5.1.61, 4.2.1.24, 4.3.1.8
   H2O + 4 porphobilinogen(1-) ⇌ 4 NH4(+) + preuroporphyrinogen(8-)  (intracellular)
   Genes: LMOSLCC2372_1619
   KEGG R00084

40. precorrin-6Y:NADP+ oxidoreductase, EC 1.3.1.54
   H(+) + H(+) + precorrin-6A + NADPH ⇌ NADP(+) + precorrin-6B  (intracellular)
   Genes: LMOSLCC2372_1196
   KEGG R05150

41. 5-aminolevulinate hydro-lyase (adding 5-aminolevulinate and cyclizing; porphobilinogen-forming), EC 4.2.1.24
   H(+) + 2 H2O + porphobilinogen(1-) ⇌ 2 5-aminolevulinate  (intracellular)
   Genes: LMOSLCC2372_1617
   KEGG R00036

42. Precorrin 8X 11,12-methylmutase, EC 5.4.1.2
   H(+) + precorrin-8X(7-) ⇌ hydrogenobyrinate  (intracellular)
   Genes: LMOSLCC2372_1190
   KEGG R05177

43. ATP:cob(I)alamin Co-beta-adenosyltransferase, EC 2.5.1.17
   H(+) + ATP + cob(I)alamin ⇌ triphosphate(4-) + adenosylcobalamin  (intracellular)
   Genes: LMOSLCC2372_1178
   KEGG R01492

44. ATP:L-threonine O-phosphotransferase, EC 2.7.1.177
   H(+) + O-phosphonato-L-threonine(2-) + ADP ⇌ L-threonine zwitterion + ATP  (intracellular)
   Genes: LMOSLCC2372_1165
   KEGG R06531

45. R05221, EC 2.7.1.156
   H(+) + ADP + adenosylcobinamide phosphate(1-) ⇌ ATP + adenosylcobinamide  (intracellular)
   Genes: LMOSLCC2372_1142
   KEGG R05221

46. R06558, EC 2.7.1.156
   H(+) + GTP + adenosylcobinamide ⇌ H(+) + GDP(2-) + adenosylcobinamide phosphate(1-)  (intracellular)
   Genes: LMOSLCC2372_1142
   KEGG R06558

Genes: LMOSLCC2372_1538, LMOSLCC2372_2123, LMOSLCC2372_2279, LMOSLCC2372_0896, LMOSLCC2372_2280, LMOSLCC2372_1197, LMOSLCC2372_1618, LMOSLCC2372_1619, LMOSLCC2372_1617, LMOSLCC2372_1616, LMOSLCC2372_1751, LMOSLCC2372_1620, LMOSLCC2372_1136, LMOSLCC2372_1198, LMOSLCC2372_1199, LMOSLCC2372_1195, LMOSLCC2372_1194, LMOSLCC2372_1196, LMOSLCC2372_1192, LMOSLCC2372_1193, LMOSLCC2372_1190, LMOSLCC2372_1188, LMOSLCC2372_1204, LMOSLCC2372_1142, LMOSLCC2372_1178, LMOSLCC2372_1164, LMOSLCC2372_1143, LMOSLCC2372_1144, LMOSLCC2372_2124, LMOSLCC2372_1189, LMOSLCC2372_1191, LMOSLCC2372_1165, LMOSLCC2372_0239